L_lactis_3A (DriesClose/Validation-PaRMMoSaHN): ethylbenzene degradation (anaerobic)
Organism: an organism or community that the file does not name
19 reactions and 2 genes.

1. Succinyl-CoA:acetyl-CoA C-acyltransferase, EC 2.3.1.9, 2.3.1.16
   CoA + 3-Oxoadipyl-CoA => Acetyl-CoA + Succinyl-CoA  (cytosol)
   Genes: EABAIN_08110 or EABAIN_09725

2. acetyl-CoA:propanoyl-CoA 2-C-acetyltransferase, EC 2.3.1.9, 2.3.1.16
   Acetyl-CoA + Propionyl-CoA <=> CoA + 2-Methylacetoacetyl-CoA  (cytosol)
   Genes: EABAIN_08110 or EABAIN_09725

3. butanoyl-CoA:acetyl-CoA C-butanoyltransferase, EC 2.3.1.9, 2.3.1.16
   Acetyl-CoA + Butyryl-CoA <=> CoA + 3-Oxohexanoyl-CoA  (cytosol)
   Genes: EABAIN_08110 or EABAIN_09725

4. Octanoyl-CoA:acetyl-CoA C-acyltransferase, EC 2.3.1.9, 2.3.1.16
   Acetyl-CoA + Octanoyl-CoA <=> CoA + 3-Oxodecanoyl-CoA  (cytosol)
   Genes: EABAIN_08110 or EABAIN_09725

5. myristoyl-CoA:acetylCoA C-myristoyltransferase, EC 2.3.1.9, 2.3.1.16
   Acetyl-CoA + Myristoyl-CoA <=> CoA + 3-Oxopalmitoyl-CoA  (cytosol)
   Genes: EABAIN_08110 or EABAIN_09725

6. Decanoyl-CoA:acetyl-CoA C-acyltransferase, EC 2.3.1.9, 2.3.1.16
   Acetyl-CoA + Decanoyl-CoA <=> CoA + 3-Oxododecanoyl-CoA  (cytosol)
   Genes: EABAIN_08110 or EABAIN_09725

7. Hexanoyl-CoA:acetyl-CoA C-acyltransferase, EC 2.3.1.9, 2.3.1.16
   Acetyl-CoA + Hexanoyl-CoA <=> CoA + 3-Oxooctanoyl-CoA  (cytosol)
   Genes: EABAIN_08110 or EABAIN_09725

8. rxn03796, EC 2.3.1.9, 2.3.1.16
   CoA + Benzoyl acetyl-CoA <=> H+ + Acetyl-CoA + Benzoyl-CoA  (cytosol)
   Genes: EABAIN_08110 or EABAIN_09725

9. Acyl-CoA:acetyl-CoA C-acyltransferase, EC 2.3.1.9, 2.3.1.16
   Acetyl-CoA + Acyl-CoA <=> CoA + 3-Oxoacyl-CoA  (cytosol)
   Genes: EABAIN_08110 or EABAIN_09725

10. Lauroyl-CoA:acetyl-CoA C-acyltransferase, EC 2.3.1.9, 2.3.1.16
   Acetyl-CoA + Lauroyl-CoA <=> CoA + 3-Oxotetradecanoyl-CoA  (cytosol)
   Genes: EABAIN_08110 or EABAIN_09725

11. rxn07681, EC 2.3.1.9, 2.3.1.16
   Acetyl-CoA + OPC6-CoA <=> CoA + 3-Oxo-OPC8-CoA  (cytosol)
   Genes: EABAIN_08110 or EABAIN_09725

12. rxn07685, EC 2.3.1.9, 2.3.1.16
   Acetyl-CoA + OPC4-CoA <=> CoA + 3-Oxo-OPC6-CoA  (cytosol)
   Genes: EABAIN_08110 or EABAIN_09725

13. rxn07689, EC 2.3.1.9, 2.3.1.16
   Acetyl-CoA + (+)-7-Isojasmonic acid CoA <=> CoA + 3-Oxo-OPC4-CoA  (cytosol)
   Genes: EABAIN_08110 or EABAIN_09725

14. rxn07727, EC 2.3.1.9, 2.3.1.16
   Acetyl-CoA + (4Z,7Z,10Z,13Z,16Z,19Z)-Docosahexaenoyl-CoA <=> CoA + (6Z,9Z,12Z,15Z,18Z,21Z)-3-Oxotetracosahexa-6,9,12,15,18,21-enoyl-CoA  (cytosol)
   Genes: EABAIN_08110 or EABAIN_09725

15. rxn07743, EC 2.3.1.9, 2.3.1.16
   Acetyl-CoA + (4Z,7Z,10Z,13Z,16Z)-Docosapentaenoyl-CoA <=> CoA + (6Z,9Z,12Z,15Z,18Z)-3-Oxotetracosapenta-6,9,12,15,18-enoyl-CoA  (cytosol)
   Genes: EABAIN_08110 or EABAIN_09725

16. 7-methyl-3-oxo-6-octenoyl-CoA:acetyl-CoA C-acyltransferase, EC 2.3.1.9, 2.3.1.16
   CoA + 7-Methyl-3-oxo-6-octenoyl-CoA <=> Acetyl-CoA + 5-Methylhex-4-enoyl-CoA  (cytosol)
   Genes: EABAIN_08110 or EABAIN_09725

17. 3-methylcrotonyl-CoA:acetyl-CoA C-acyltransferase, EC 2.3.1.9, 2.3.1.16
   CoA + 5-Methyl-3-oxo-4-hexenoyl-CoA <=> H+ + Acetyl-CoA + Dimethylacryloyl-CoA  (cytosol)
   Genes: EABAIN_08110 or EABAIN_09725

18. acetyl-CoA C-acyltransferase, putative / 3-ketoacyl-CoA thiolase, putative, EC 2.3.1.9, 2.3.1.16
   CoA + 3alpha,7alpha-Dihydroxy-5beta-24-oxocholestanoyl-CoA => Propionyl-CoA + Chenodeoxyglycocholoyl-CoA  (cytosol)
   Genes: EABAIN_08110 or EABAIN_09725

19. 3-ketoacyl-CoA thiolase, EC 2.3.1.9, 2.3.1.16
   CoA + 3-Oxostearoyl-CoA => H+ + Acetyl-CoA + Palmitoyl-CoA  (cytosol)
   Genes: EABAIN_08110 or EABAIN_09725

Genes: EABAIN_08110, EABAIN_09725